# Pentose phosphate pathway - Leclercia sp. J807
KEGG pathway lea00030
Organism: Leclercia sp. J807 (Prokaryotes > Bacteria > Enterobacteria > Leclercia)
Projected from a reference pathway through KEGG orthologs, so not all of it need apply to this organism.
Class: Metabolism > Carbohydrate metabolism

The pentose phosphate pathway is a process of glucose turnover that produces NADPH as reducing equivalents and pentoses as essential parts of nucleotides. There are two different phases in the pathway. One is irreversible oxidative phase in which glucose-6P is converted to ribulose-5P by oxidative decarboxylation, and NADPH is generated. The other is reversible non-oxidative phase in which phosphorylated sugars are interconverted to generate xylulose-5P, ribulose-5P, and ribose-5P. Phosphoribosyl pyrophosphate (PRPP) formed from ribose-5P is an activated compound used in the biosynthesis of histidine and purine/pyrimidine nucleotides. This pathway map also shows the Entner-Doudoroff pathway where 6-P-gluconate is dehydrated and then cleaved into pyruvate and glyceraldehyde-3P.

## Pentose phosphate pathway (Pentose phosphate cycle) (module M00004, complete in this genome)
1. beta-D-Glucose 6-phosphate => D-Glucono-1,5-lactone 6-phosphate. beta-D-Glucose 6-phosphate + NADP+ <=> D-Glucono-1,5-lactone 6-phosphate + NADPH + H+ (R02736, EC 1.1.1.363, 1.1.1.49). Catalysed by glucose-6-phosphate 1-dehydrogenase: zwf (GNG26_04170), zwf (GNG26_13720). Alternatively: beta-D-Glucose 6-phosphate + NAD+ <=> D-Glucono-1,5-lactone 6-phosphate + NADH + H+ (R10907, EC 1.1.1.363). Catalysed by glucose-6-phosphate 1-dehydrogenase: zwf.
2. D-Glucono-1,5-lactone 6-phosphate => 6-Phospho-D-gluconate. D-Glucono-1,5-lactone 6-phosphate + H2O <=> 6-Phospho-D-gluconate (R02035, EC 3.1.1.31). Catalysed by 6-phosphogluconolactonase: GNG26_02165, GNG26_06440.
3. 6-Phospho-D-gluconate => D-Ribulose 5-phosphate. 6-Phospho-D-gluconate + NADP+ <=> D-Ribulose 5-phosphate + CO2 + NADPH + H+ (R01528, EC 1.1.1.44). Catalysed by 6-phosphogluconate dehydrogenase: gndA (GNG26_14670). Alternatively: 6-Phospho-D-gluconate + NAD+ <=> D-Ribulose 5-phosphate + CO2 + NADH + H+ (R10221, EC 1.1.1.343). Catalysed by 6-phosphogluconate dehydrogenase: gndA.
4. D-Ribulose 5-phosphate <=> D-Xylulose 5-phosphate (R01529, EC 5.1.3.1). Catalysed by ribulose-phosphate 3-epimerase: GNG26_20370.
5. From the product of step 3: D-Ribulose 5-phosphate <=> D-Ribose 5-phosphate. D-Ribose 5-phosphate <=> D-Ribulose 5-phosphate (R01056, EC 5.3.1.6). Catalysed by ribose 5-phosphate isomerase A: rpiA (GNG26_18250).
6. D-Ribose 5-phosphate + D-Xylulose 5-phosphate <=> Sedoheptulose 7-phosphate + D-Glyceraldehyde 3-phosphate. Sedoheptulose 7-phosphate + D-Glyceraldehyde 3-phosphate <=> D-Ribose 5-phosphate + D-Xylulose 5-phosphate (R01641, EC 2.2.1.1). Catalysed by transketolase: GNG26_05340, GNG26_05345, tkt (GNG26_16230), GNG26_17245, GNG26_17250, tkt (GNG26_18290).
7. Sedoheptulose 7-phosphate + D-Glyceraldehyde 3-phosphate <=> D-Erythrose 4-phosphate + D-Fructose 6-phosphate (R08575, EC 2.2.1.2). Catalysed by transaldolase: tal (GNG26_03120), tal (GNG26_16225).
8. D-Erythrose 4-phosphate + D-Xylulose 5-phosphate <=> D-Fructose 6-phosphate + D-Glyceraldehyde 3-phosphate. D-Fructose 6-phosphate + D-Glyceraldehyde 3-phosphate <=> D-Erythrose 4-phosphate + D-Xylulose 5-phosphate (R01067, EC 2.2.1.1). Catalysed by transketolase: GNG26_05340, GNG26_05345, tkt, GNG26_17245, GNG26_17250.
9. D-Fructose 6-phosphate <=> alpha-D-Glucose 6-phosphate. alpha-D-Glucose 6-phosphate <=> D-Fructose 6-phosphate (R13199, EC 5.3.1.9). Catalysed by glucose-6-phosphate isomerase: GNG26_01150.
10. alpha-D-Glucose 6-phosphate <=> beta-D-Glucose 6-phosphate (R02739, EC 5.3.1.9). Catalysed by glucose-6-phosphate isomerase: GNG26_01150.

## Entner-Doudoroff pathway, glucose-6P => glyceraldehyde-3P + pyruvate (module M00008, complete in this genome)
1. beta-D-Glucose 6-phosphate => D-Glucono-1,5-lactone 6-phosphate. Reaction R02736 (zwf), as in step 1 of module M00004.
2. D-Glucono-1,5-lactone 6-phosphate => 6-Phospho-D-gluconate. Reaction R02035 (GNG26_02165, GNG26_06440), as in step 2 of module M00004.
3. 6-Phospho-D-gluconate => 2-Dehydro-3-deoxy-6-phospho-D-gluconate. 6-Phospho-D-gluconate <=> 2-Dehydro-3-deoxy-6-phospho-D-gluconate + H2O (R02036, EC 4.2.1.12). Catalysed by phosphogluconate dehydratase: edd (GNG26_13715).
4. 2-Dehydro-3-deoxy-6-phospho-D-gluconate <=> D-Glyceraldehyde 3-phosphate + Pyruvate (R05605, EC 4.1.2.14). Catalysed by 2-dehydro-3-deoxyphosphogluconate aldolase / (4S)-4-hydroxy-2-oxoglutarate aldolase: eda (GNG26_13710).

## Formaldehyde assimilation, ribulose monophosphate pathway (module M00345, partly present)
1. D-Ribulose 5-phosphate + Formaldehyde <=> D-arabino-Hex-3-ulose 6-phosphate. Reaction R05338. No gene is listed for this step.
2. D-arabino-Hex-3-ulose 6-phosphate <=> D-Fructose 6-phosphate. Reaction R05339. No gene is listed for this step.
3. D-Fructose 6-phosphate => D-Fructose 1,6-bisphosphate. ATP + D-Fructose 6-phosphate <=> ADP + D-Fructose 1,6-bisphosphate (R00756, EC 2.7.1.11). Catalysed by 6-phosphofructokinase 1: pfkA (GNG26_21715); 6-phosphofructokinase 2: pfkB (GNG26_09190).
4. D-Fructose 1,6-bisphosphate <=> D-Glyceraldehyde 3-phosphate. D-Fructose 1,6-bisphosphate <=> Glycerone phosphate + D-Glyceraldehyde 3-phosphate (R01068, EC 4.1.2.13). Catalysed by fructose-bisphosphate aldolase, class II: GNG26_01400, fbaA (GNG26_18275); fructose-bisphosphate aldolase, class I: GNG26_04240, fbaB (GNG26_14970).

## Further reactions
D-Ribose 5-phosphate <=> 5-Phospho-alpha-D-ribose 1-diphosphate. ATP + D-Ribose 5-phosphate <=> AMP + 5-Phospho-alpha-D-ribose 1-diphosphate (R01049, EC 2.7.6.1). Catalysed by ribose-phosphate pyrophosphokinase: prs (GNG26_13170).
2-Dehydro-3-deoxy-D-gluconate => 2-Dehydro-3-deoxy-6-phospho-D-gluconate. ATP + 2-Dehydro-3-deoxy-D-gluconate <=> ADP + 2-Dehydro-3-deoxy-6-phospho-D-gluconate (R01541, EC 2.7.1.45). Catalysed by 2-dehydro-3-deoxygluconokinase: GNG26_00820, GNG26_21045.
D-Fructose 1,6-bisphosphate => D-Fructose 6-phosphate. D-Fructose 1,6-bisphosphate + H2O <=> D-Fructose 6-phosphate + Orthophosphate (R00762, EC 3.1.3.11). Catalysed by fructose-1,6-bisphosphatase II: glpX (GNG26_21675); fructose-1,6-bisphosphatase I: GNG26_02095.
alpha-D-Glucose 6-phosphate <=> beta-D-Fructose 6-phosphate (R02740, EC 5.3.1.9). Catalysed by glucose-6-phosphate isomerase: GNG26_01150.
D-Gluconic acid => 6-Phospho-D-gluconate. ATP + D-Gluconic acid <=> ADP + 6-Phospho-D-gluconate (R01737, EC 2.7.1.12). Catalysed by gluconokinase: gntK (GNG26_20590).
D-Gluconic acid <=> 2-Keto-D-gluconic acid. D-Gluconic acid + NADP+ <=> 2-Keto-D-gluconic acid + NADPH + H+ (R01739, EC 1.1.1.215). Catalysed by glyoxylate/hydroxypyruvate/2-ketogluconate reductase: ghrB (GNG26_00810).
D-Glycerate => 2-Phospho-D-glycerate. D-Glycerate + ATP <=> 2-Phospho-D-glycerate + ADP (R08572, EC 2.7.1.165). Catalysed by glycerate 2-kinase: GNG26_11460.
D-Ribose <=> D-Ribose 5-phosphate. ATP + D-Ribose <=> ADP + D-Ribose 5-phosphate (R01051, EC 2.7.1.15). Catalysed by ribokinase: rbsK (GNG26_22245).
alpha-D-Ribose 1-phosphate <=> D-Ribose 5-phosphate (R01057, EC 5.4.2.2, 5.4.2.7). Catalysed by phosphoglucomutase: GNG26_06145; phosphopentomutase: deoB (GNG26_02980).
2-Deoxy-D-ribose 1-phosphate <=> 2-Deoxy-D-ribose 5-phosphate (R02749, EC 5.4.2.7). Catalysed by phosphopentomutase: deoB.
2-Deoxy-D-ribose 5-phosphate <=> D-Glyceraldehyde 3-phosphate. 2-Deoxy-D-ribose 5-phosphate <=> D-Glyceraldehyde 3-phosphate + Acetaldehyde (R01066, EC 4.1.2.4). Catalysed by deoxyribose-phosphate aldolase: deoC (GNG26_02970).
Deoxyribose <=> 2-Deoxy-D-ribose 5-phosphate. 2-Deoxy-D-ribose 5-phosphate + ADP <=> Deoxyribose + ATP (R02750, EC 2.7.1.15). Catalysed by ribokinase: rbsK.
D-Glucose => D-Glucono-1,5-lactone. D-Glucose + Ubiquinone <=> D-Glucono-1,5-lactone + Ubiquinol (R06620, EC 1.1.5.2). Catalysed by quinoprotein glucose dehydrogenase: GNG26_03620, GNG26_07665.
D-Ribose 1,5-bisphosphate => 5-Phospho-alpha-D-ribose 1-diphosphate. D-Ribose 1,5-bisphosphate + ATP <=> 5-Phospho-alpha-D-ribose 1-diphosphate + ADP (R06836, EC 2.7.4.23). Catalysed by ribose 1,5-bisphosphokinase: phnN (GNG26_01450).

## Modules complete in this genome
Glucuronate degradation, glucuronate => pyruvate + glyceraldehyde-3P (M00061)
Pentose phosphate pathway (Pentose phosphate cycle) (M00004)
PRPP biosynthesis, ribose-5P => PRPP (M00005)
Pentose phosphate pathway, oxidative phase, glucose-6P => ribulose-5P (M00006)
Pentose phosphate pathway, non-oxidative phase, fructose-6P => ribose-5P (M00007)
Entner-Doudoroff pathway, glucose-6P => glyceraldehyde-3P + pyruvate (M00008)
Galacturonate degradation, bacteria, galacturonate => pyruvate + glyceraldehyde-3P (M00631)
